Propanoate metabolism in Ancylobacter novellus DSM 506
Subsystem of KBase model GCF_000092925.1, a genome-scale metabolic model of Ancylobacter novellus DSM 506. It holds 8 reactions and 7 genes.
The model file names no subsystems; reactions are grouped by the subsystem or pathway that their identifiers have in BiGG, VMH, KEGG or MetaCyc, so a group may be only a fragment of its pathway.

1. 2-Methyl-3-oxopropanoate:NAD+ oxidoreductase (CoA-propanoylating) (rxn00671_c0), EC 1.2.1.27
   NAD + CoA + 3-Oxo-2-methylpropanoate ⇌ NADH + CO2 + Propionyl-CoA  (cytosol)
   Genes: SNOV_RS17210

2. propanoyl-CoA:phosphate propanoyltransferase (rxn00670_c0), EC 2.3.1.-, 2.3.1.222, 2.3.1.8
   Phosphate + Propionyl-CoA ⇌ CoA + Propionyl phosphate  (cytosol)
   Genes: SNOV_RS20960

3. ATP:propanoate phosphotransferase (rxn00985_c0), EC 2.7.2.1, 2.7.2.15
   ATP + Propionate ⇌ ADP + Propionyl phosphate  (cytosol)
   Genes: SNOV_RS11030

4. Propanoate:CoA ligase (ADP-forming) (rxn00669_c0), EC 6.2.1.13
   ATP + CoA + Propionate ⇌ ADP + Phosphate + Propionyl-CoA  (cytosol)
   Genes: SNOV_RS15290 and SNOV_RS13990

5. (2S,3R)-3-hydroxybutane-1,2,3-tricarboxylate pyruvate-lyase (succinate-forming) (rxn00289_c0), EC 4.1.3.30
   Methylisocitrate ⇌ Pyruvate + Succinate  (cytosol)
   Genes: SNOV_RS15870

6. glycerone-phosphate phosphate-lyase (methylglyoxal-forming) (rxn00748_c0), EC 4.2.3.3
   Glycerone-phosphate → Phosphate + 2-Oxopropanal  (cytosol)
   Genes: SNOV_RS04015

7. ATP:propanoate adenylyltransferase (rxn00986_c0), EC 6.2.1.1, 6.2.1.17
   PPi + Propionyladenylate → ATP + Propionate  (cytosol)
   Genes: SNOV_RS15290 and SNOV_RS13990

8. Propionyladenylate:CoA propionyltransferase (rxn00675_c0), EC 6.2.1.1, 6.2.1.17
   CoA + Propionyladenylate → AMP + H+ + Propionyl-CoA  (cytosol)
   Genes: SNOV_RS15290 and SNOV_RS13990

Genes: SNOV_RS17210, SNOV_RS15870, SNOV_RS04015, SNOV_RS20960, SNOV_RS15290, SNOV_RS13990, SNOV_RS11030